One subsystem of Path2Models BMID000000140852, a genome-scale metabolic model of Methanocaldococcus vulcanius (strain ATCC 700851 / DSM 12094 / M7): 3 reactions and 10 genes.
The model assigns no subsystems; reactions are grouped by the KEGG pathway of their KEGG reaction, so a group may be only a fragment of its pathway. Arrows are two-way because the pipeline did not curate directions.

- H2O + L-glutamine zwitterion <-> NH4(+) + L-glutamate in the intracellular. L-Glutamine amidohydrolase (EC 1.4.1.13, 1.4.7.1, 3.5.1.2, 3.5.1.38, 4.3.3.6, 6.3.5.4, 6.3.5.5), encoded by glnA or MetaCyc_GHFP_166_MONOMER or MetaCyc_GHFP_905_MONOMER or MetaCyc_GHFP_1183_MONOMER or MetaCyc_GHFP_1362_MONOMER or MetaCyc_GHFP_1366_MONOMER or MetaCyc_GHFP_1443_MONOMER or MetaCyc_GHFP_904_MONOMER.
- H2O + NAD(+) + L-glutamate <-> H(+) + NADH(2-) + NH4(+) + 2-oxoglutarate in the intracellular. L-glutamate:NAD+ oxidoreductase (deaminating) (EC 1.4.1.2, 1.4.1.3, 1.4.1.4), encoded by METVU_RS01700 or METVU_RS03285.
- H2O + NADP(+) + L-glutamate <-> H(+) + NH4(+) + 2-oxoglutarate + NADPH in the intracellular. L-Glutamate:NADP+ oxidoreductase (deaminating) (EC 1.4.1.13, 1.4.1.2, 1.4.1.3, 1.4.1.4), encoded by METVU_RS01700 or METVU_RS03285 or MetaCyc_GHFP_905_MONOMER or MetaCyc_GHFP_904_MONOMER.

Subsystem: D-Glutamine and D-glutamate metabolism